Alanine, aspartate and glutamate metabolism in Thermosphaera aggregans (strain DSM 11486 / M11TL)
Subsystem of Path2Models BMID000000140314, a genome-scale metabolic model of Thermosphaera aggregans (strain DSM 11486 / M11TL). It holds 19 reactions and 15 genes.
The model assigns no subsystems; reactions are grouped by the KEGG pathway of their KEGG reaction, so a group may be only a fragment of its pathway. Arrows are two-way because the pipeline did not curate directions.

1. L-Glutamate:ammonia ligase (ADP-forming), EC 6.3.1.2
   H(+) + L-glutamine zwitterion + ADP + phosphate ⇌ NH4(+) + ATP + L-glutamate  (intracellular)
   Genes: TAGG_RS02615 [Tagg_0520] or MetaCyc_GHBI_530_MONOMER

2. L-Aspartate:2-oxoglutarate aminotransferase, EC 2.6.1.1
   oxaloacetate + L-glutamate ⇌ 2-oxoglutarate + L-aspartate(1-)  (intracellular)
   Genes: TAGG_RS03320 [Tagg_0668]

3. L-Glutamate:NADP+ oxidoreductase (transaminating), EC 1.4.1.13
   H(+) + 2-oxoglutarate + L-glutamine zwitterion + NADPH ⇌ NADP(+) + 2 L-glutamate  (intracellular)
   Genes: TAGG_RS00310 [Tagg_0059] or TAGG_RS03320 [Tagg_0668] or TAGG_RS05365 [Tagg_1073]

4. L-glutamate:NAD+ oxidoreductase (transaminating), EC 1.4.1.14
   H(+) + NADH(2-) + 2-oxoglutarate + L-glutamine zwitterion ⇌ NAD(+) + 2 L-glutamate  (intracellular)
   Genes: TAGG_RS00310 [Tagg_0059] or TAGG_RS03320 [Tagg_0668] or TAGG_RS05365 [Tagg_1073]

5. L-glutamate:NAD+ oxidoreductase (deaminating), EC 1.4.1.2, 1.4.1.3, 1.4.1.4
   H2O + NAD(+) + L-glutamate ⇌ H(+) + NADH(2-) + NH4(+) + 2-oxoglutarate  (intracellular)
   Genes: TAGG_RS05365 [Tagg_1073] or TAGG_RS00310 [Tagg_0059] or TAGG_RS03320 [Tagg_0668]

6. L-Glutamate:NADP+ oxidoreductase (deaminating), EC 1.4.1.13, 1.4.1.2, 1.4.1.3, 1.4.1.4
   H2O + NADP(+) + L-glutamate ⇌ H(+) + NH4(+) + 2-oxoglutarate + NADPH  (intracellular)
   Genes: TAGG_RS05365 [Tagg_1073] or TAGG_RS00310 [Tagg_0059] or TAGG_RS03320 [Tagg_0668] or MetaCyc_GHBI_1101_MONOMER

7. 4-aminobutanoate:2-oxoglutarate aminotransferase, EC 2.6.1.19
   4-oxobutanoate + L-glutamate ⇌ 4-aminobutanoate + 2-oxoglutarate  (intracellular)
   Genes: TAGG_RS00030 [Tagg_0004] or TAGG_RS02290 [Tagg_0455] or MetaCyc_GHBI_6_MONOMER

8. 4-aminobutyrate transaminase (pyruvate dependent), EC 2.6.1.-, 2.6.1.96
   4-oxobutanoate + L-alanine zwitterion ⇌ 4-aminobutanoate + pyruvate  (intracellular)
   Genes: TAGG_RS00030 [Tagg_0004] or TAGG_RS02290 [Tagg_0455]

9. L-Alanine:2-oxoglutarate aminotransferase, EC 2.6.1.2
   pyruvate + L-glutamate ⇌ 2-oxoglutarate + L-alanine zwitterion  (intracellular)
   Genes: TAGG_RS03320 [Tagg_0668]

10. L-Glutamine amidohydrolase, EC 1.4.1.13, 1.4.7.1, 3.5.1.2, 3.5.1.38, 4.3.3.6, 6.3.5.4, 6.3.5.5
   H2O + L-glutamine zwitterion ⇌ NH4(+) + L-glutamate  (intracellular)
   Genes: TAGG_RS02615 [Tagg_0520] or MetaCyc_GHBI_543_MONOMER

11. L-glutamine:D-fructose-6-phosphate isomerase (deaminating), EC 2.6.1.16
   L-glutamine zwitterion + beta-D-fructofuranose 6-phosphate(2-) ⇌ 2-ammonio-2-deoxy-D-glucopyranose 6-phosphate(1-) + L-glutamate  (intracellular)
   Genes: glmS [Tagg_0023] or glmS [Tagg_1066] or MetaCyc_GHBI_25_MONOMER or MetaCyc_GHBI_1094_MONOMER

12. L-aspartate:L-glutamine amido-ligase (AMP-forming), EC 6.3.5.4
   H2O + ATP + L-glutamine zwitterion + L-aspartate(1-) ⇌ H(+) + diphosphate(3-) + AMP + L-asparagine zwitterion + L-glutamate  (intracellular)
   Genes: TAGG_RS00310 [Tagg_0059]

13. hydrogen-carbonate:L-glutamine amido-ligase (ADP-forming, carbamate-phosphorylating), EC 6.3.5.5
   H2O + 2 ATP + L-glutamine zwitterion + bicarbonate ⇌ 2 H(+) + carbamoyl phosphate(2-) + 2 ADP + L-glutamate + phosphate  (intracellular)
   Genes: MetaCyc_GHBI_543_MONOMER

14. Carbon-dioxide:ammonia ligase (ADP-forming,carbamate-phosphorylating), EC 6.3.4.16
   3 H(+) + carbamoyl phosphate(2-) + 2 ADP + phosphate ⇌ CO(2) + NH4(+) + H2O + 2 ATP  (intracellular)
   Genes: arcC [Tagg_0307]

15. carbamoyl-phosphate:L-aspartate carbamoyltransferase, EC 2.1.3.2
   H(+) + N-carbamoyl-L-aspartate(2-) + phosphate ⇌ carbamoyl phosphate(2-) + L-aspartate(1-)  (intracellular)
   Genes: MetaCyc_GHBI_321_MONOMER

16. L-Citrulline:L-aspartate ligase (AMP-forming), EC 6.3.4.5
   H(+) + diphosphate(3-) + AMP + (N(omega)-L-arginino)succinate(1-) ⇌ L-citrulline zwitterion + ATP + L-aspartate(1-)  (intracellular)

17. IMP:L-aspartate ligase (GDP-forming), EC 6.3.4.4
   H(+) + IMP(2-) + L-aspartate(1-) + GTP ⇌ 2 H(+) + GDP(2-) + N(6)-(1,2-dicarboxylatoethyl)-AMP(4-) + phosphate  (intracellular)

18. N6-(1,2-dicarboxyethyl)AMP AMP-lyase (fumarate-forming), EC 4.3.2.2
   AMP + fumarate(2-) ⇌ N(6)-(1,2-dicarboxylatoethyl)-AMP(4-)  (intracellular)

19. 2-(Nomega-L-arginino)succinate arginine-lyase (fumarate-forming), EC 4.3.2.1
   L-argininium(1+) + fumarate(2-) ⇌ (N(omega)-L-arginino)succinate(1-)  (intracellular)